Organism: Bos taurus
Category: Metabolite Pathway / Metabolic

## Summary
A triglyceride (TG, triacylglycerol, TAG, or triacylglyceride) is an ester derived from glycerol and three fatty acids. Triglycerides are the main constituents of body fat in humans and other animals, as well as vegetable fat. They are also present in the blood to enable the bidirectional transference of adipose fat and blood glucose from the liver, and are a major component of human skin oils (Wikipedia). De novo biosynthesis of triglycerides is also known as the phosphatidic acid pathway, and it is mainly associated with the liver and adipose tissue. All membrane-localized enzymes are coloured dark green in the image. First, dihydroxyacetone phosphate (or glycerone phosphate) from glycolysis is used by the cytosolic enzyme glycerol-3-phosphate dehydrogenase [NAD(+)] to synthesize sn-glycerol 3-phosphate. Second, the mitochondrial outer membrane enzyme glycerol-3-phosphate acyltransferase esterifies an acyl-group to the sn-1 position of sn-glycerol 3-phosphate to form 1-acyl-sn-glycerol 3-phosphate (lysophosphatidic acid or LPA). The next three steps are localized to the endoplasmic reticulum membrane. The enzyme 1-acyl-sn-glycerol-3-phosphate acyltransferase converts LPA into phosphatidic acid (1,2-diacyl-sn-glycerol 3-phosphate) by esterifying an acyl-group to the sn-2 position of the glycerol backbone. Next, magnesium-dependent phosphatidate phosphatase catalyzes the conversion of phosphatidic acid into diacylglycerol. Last, the enzyme diacylglycerol O-acyltransferase synthesizes triacylglycerol from diacylglycerol and a fatty acyl-CoA.

## Proteins
Glycerol-3-phosphate dehydrogenase [NAD(+)], cytoplasmic (GPD1, Q5EA88); Dihydroxyacetone phosphate acyltransferase (GNPAT, A4IF87); Lipin 1 (LPIN1, E1BPE8); Diacylglycerol O-acyltransferase 1 (DGAT1, Q8MK44); 1-acyl-sn-glycerol-3-phosphate acyltransferase alpha (AGPAT1, Q95JH2)

## Metabolites
Coenzyme A; DG(18:3(9Z,12Z,15Z)/18:4(6Z,9Z,12Z,15Z)/0:0); Dihydroxyacetone phosphate; Docosanoyl-CoA; Glycerol 3-phosphate; Hydrogen Ion; LPA(18:3(9Z,12Z,15Z)/0:0); NAD; NADH; PA(18:3(9Z,12Z,15Z)/18:4(6Z,9Z,12Z,15Z)); Phosphate; Stearidonoyl-CoA; TG(18:3(9Z,12Z,15Z)/18:4(6Z,9Z,12Z,15Z)/22:0); Water; alpha-Linolenoyl-CoA

## Steps
1. NADH + Dihydroxyacetone phosphate + Hydrogen Ion => NAD + Glycerol 3-phosphate; enzyme: Glycerol-3-phosphate dehydrogenase [NAD(+)], cytoplasmic (GPD1)
2. alpha-Linolenoyl-CoA + Glycerol 3-phosphate => Coenzyme A + LPA(18:3(9Z,12Z,15Z)/0:0); enzyme: Dihydroxyacetone phosphate acyltransferase (GNPAT)
3. Transport: LPA(18:3(9Z,12Z,15Z)/0:0) [Mitochondrial Outer Membrane] => LPA(18:3(9Z,12Z,15Z)/0:0) [Endoplasmic Reticulum Membrane]
4. LPA(18:3(9Z,12Z,15Z)/0:0) + Stearidonoyl-CoA => Coenzyme A + PA(18:3(9Z,12Z,15Z)/18:4(6Z,9Z,12Z,15Z)); enzyme: 1-acyl-sn-glycerol-3-phosphate acyltransferase alpha (AGPAT1)
5. Water + PA(18:3(9Z,12Z,15Z)/18:4(6Z,9Z,12Z,15Z)) => DG(18:3(9Z,12Z,15Z)/18:4(6Z,9Z,12Z,15Z)/0:0) + Phosphate; enzyme: Lipin 1 (LPIN1)
6. Docosanoyl-CoA + DG(18:3(9Z,12Z,15Z)/18:4(6Z,9Z,12Z,15Z)/0:0) => Coenzyme A + TG(18:3(9Z,12Z,15Z)/18:4(6Z,9Z,12Z,15Z)/22:0); enzyme: Diacylglycerol O-acyltransferase 1 (DGAT1)

## Linked pathways
Glycolysis via Dihydroxyacetone phosphate

## References
PMID 8944226, PMID 16305752, PMID 11860120, PMID 19393038, PMID 11827942, PMID 12077321

Pathway: De Novo Triacylglycerol Biosynthesis TG(18:3(9Z,12Z,15Z)/18:4(6Z,9Z,12Z,15Z)/22:0) (SMP0075849, PW076865)